Gut microbiome atlas model msp_0129: Reactions with no subsystem (part 2 of 3)
Organism: [Clostridium] sp. CAG:58 (metagenomic species pangenome msp_0129)
459 reactions.

147. palmitoyl-glycerol-3-phosphate O-acyltransferase (rxn10202), EC 2.3.1.15
   Glycerol-3-phosphate + Palmitoyl-CoA → CoA + 1-hexadecanoyl-sn-glycerol 3-phosphate  (cytosol)

148. palmitoyl-1-acylglycerol-3-phosphate O-acyltransferase (rxn10211), EC 2.3.1.51
   Palmitoyl-CoA + 1-hexadecanoyl-sn-glycerol 3-phosphate → CoA + 1,2-dihexadecanoyl-sn-glycerol 3-phosphate  (cytosol)

149. myristoyl-glycerol-3-phosphate O-acyltransferase (rxn10203), EC 2.3.1.15
   Glycerol-3-phosphate + Myristoyl-CoA → CoA + 1-tetradecanoyl-sn-glycerol 3-phosphate  (cytosol)

150. myristoyl-1-acylglycerol-3-phosphate O-acyltransferase (rxn10212), EC 2.3.1.51
   Myristoyl-CoA + 1-tetradecanoyl-sn-glycerol 3-phosphate → CoA + 1,2-ditetradecanoyl-sn-glycerol 3-phosphate  (cytosol)

151. isoheptadecanoyl-glycerol-3-phosphate O-acyltransferase (rxn10205), EC 2.3.1.15
   Glycerol-3-phosphate + fa11coa → CoA + 1-isoheptadecanoyl-sn-glycerol 3-phosphate  (cytosol)

152. isoheptadecanoyl-1-acylglycerol-3-phosphate O-acyltransferase (rxn10214), EC 2.3.1.51
   fa11coa + 1-isoheptadecanoyl-sn-glycerol 3-phosphate → CoA + 1,2-diisoheptadecanoyl-sn-glycerol 3-phosphate  (cytosol)

153. anteisoheptadecanoyl-glycerol-3-phosphate O-acyltransferase (rxn10206), EC 2.3.1.15
   Glycerol-3-phosphate + fa12coa → CoA + 1-anteisoheptadecanoyl-sn-glycerol 3-phosphate  (cytosol)

154. anteisoheptadecanoyl-1-acylglycerol-3-phosphate O-acyltransferase (rxn10215), EC 2.3.1.51
   fa12coa + 1-anteisoheptadecanoyl-sn-glycerol 3-phosphate → CoA + 1,2-dianteisoheptadecanoyl-sn-glycerol 3-phosphate  (cytosol)

155. isotetradecanoyl-glycerol-3-phosphate O-acyltransferase (rxn10207), EC 2.3.1.15
   Glycerol-3-phosphate + fa1coa → CoA + 1-isotetradecanoyl-sn-glycerol 3-phosphate  (cytosol)

156. isotetradecanoyl-1-acylglycerol-3-phosphate O-acyltransferase (rxn10216), EC 2.3.1.51
   fa1coa + 1-isotetradecanoyl-sn-glycerol 3-phosphate → CoA + 1,2-diisotetradecanoyl-sn-glycerol 3-phosphate  (cytosol)

157. isopentadecanoyl-glycerol-3-phosphate O-acyltransferase (rxn10208), EC 2.3.1.15
   Glycerol-3-phosphate + fa3coa → CoA + 1-isopentadecanoyl-sn-glycerol 3-phosphate  (cytosol)

158. isopentadecanoyl-1-acylglycerol-3-phosphate O-acyltransferase (rxn10217), EC 2.3.1.51
   fa3coa + 1-isopentadecanoyl-sn-glycerol 3-phosphate → CoA + 1,2-diisopentadecanoyl-sn-glycerol 3-phosphate  (cytosol)

159. anteisopentadecanoyl-glycerol-3-phosphate O-acyltransferase (rxn10209), EC 2.3.1.15
   Glycerol-3-phosphate + fa4coa → CoA + 1-anteisopentadecanoyl-sn-glycerol 3-phosphate  (cytosol)

160. anteisopentadecanoyl-1-acylglycerol-3-phosphate O-acyltransferase (rxn10218), EC 2.3.1.51
   fa4coa + 1-anteisopentadecanoyl-sn-glycerol 3-phosphate → CoA + 1,2-dianteisopentadecanoyl-sn-glycerol 3-phosphate  (cytosol)

161. isohexadecanoyl-glycerol-3-phosphate O-acyltransferase (rxn10210), EC 2.3.1.15
   Glycerol-3-phosphate + fa6coa → CoA + 1-isohexadecanoyl-sn-glycerol 3-phosphate  (cytosol)

162. isohexadecanoyl-1-acylglycerol-3-phosphate O-acyltransferase (rxn10219), EC 2.3.1.51
   fa6coa + 1-isohexadecanoyl-sn-glycerol 3-phosphate → CoA + 1,2-diisohexadecanoyl-sn-glycerol 3-phosphate  (cytosol)

163. fatty-acid-CoA ligase (octadecanoate transport via vectoral Co-A coupling) (rxn08454), EC 6.2.1.3
   ATP + CoA + H+ + ocdca → PPi + AMP + strcoa  (cytosol)

164. stearoyl-1-acylglycerol-3-phosphate O-acyltransferase (rxn10213), EC 2.3.1.51
   strcoa + 1-octadecanoyl-sn-glycerol 3-phosphate → CoA + 1,2-dioctadecanoyl-sn-glycerol 3-phosphate  (cytosol)

165. fatty-acid-CoA ligase (hexadecenoate transport via vectoral Co-A coupling) (rxn08453), EC 6.2.1.3
   ATP + CoA + H+ + hexadecenoate → PPi + AMP + Hexadecenoyl-CoA  (cytosol)

166. fatty-acid-CoA ligase (octadecenoate transport via vectoral Co-A coupling) (rxn08455), EC 6.2.1.3
   ATP + CoA + H+ + octadecenoate → PPi + AMP + Octadecenoyl-CoA  (cytosol)

167. Lysophospholipase L1 (2-acylglycerophosphotidate, n-C14:1) (periplasm) (rxn08798), EC 3.1.1.5
   H2O + 1-tetradec-7-enoyl-sn-glycerol 3-phosphate → H+ + Glycerol-3-phosphate + tetradecenoate  (cytosol)

168. fatty-acid-CoA ligase (tetradecenoate transport via vectoral Co-A coupling) (rxn08451), EC 6.2.1.3
   ATP + CoA + H+ + tetradecenoate → PPi + AMP + Tetradecenoyl-CoA  (cytosol)

169. 1-tetradecanoyl-sn-glycerol 3-phosphate O-acyltransferase (n-C12:0) (rxn08083), EC 2.3.1.51
   Dodecanoyl-ACP + 1-dodecanoyl-sn-glycerol 3-phosphate → ACP + 1,2-didodecanoyl-sn-glycerol 3-phosphate  (cytosol)

170. Lysophospholipase L1 (2-acylglycerophosphotidate, n-C12:0) (periplasm) (rxn08796), EC 3.1.1.5
   H2O + 1-dodecanoyl-sn-glycerol 3-phosphate → H+ + Glycerol-3-phosphate + ddca  (cytosol)

171. fatty-acid-CoA ligase (dodecanoate transport via vectoral Co-A coupling) (rxn08449), EC 6.2.1.3
   ATP + CoA + H+ + ddca → PPi + AMP + Lauroyl-CoA  (cytosol)

172. Glycerone phosphate phosphohydrolase (alkaline optimum) (rxn00743), EC 3.1.3.1
   H2O + Glycerone-phosphate → Phosphate + H+ + Glycerone  (cytosol)

173. Dethiobiotin:sulfur sulfurtransferase (rxn00796), EC 2.8.1.6
   2 S + Dethiobiotin → BIOT + H2S  (cytosol)

174. Biotin:apo-[acetyl-CoA:carbondioxide ligase (ADP-forming)] ligase (rxn06726), EC 6.3.4.15
   ATP + H+ + BIOT + Apo-[acetyl-CoA carboxylase] → PPi + AMP + Holo-[acetyl-CoA carboxylase]  (cytosol)

175. sn-Glycero-3-phospho-1-inositol glycerophosphohydrolase (rxn00889), EC 3.1.4.44, 3.1.4.46
   H2O + sn-glycero-3-Phospho-1-inositol → Glycerol-3-phosphate + L-Inositol  (cytosol)

176. S-(5-deoxy-D-ribos-5-yl)-L-homocysteine homocysteine-lyase (rxn00955), EC 4.4.1.21
   H2O + S-Ribosylhomocysteine → D-Ribose + Homocysteine  (cytosol)

177. N-D-ribosylpurine ribohydrolase (rxn01683), EC 3.2.2.1
   H2O + Nebularine ⇌ D-Ribose + Purine  (cytosol)

178. Purine nucleoside:orthophosphate ribosyltransferase (rxn01684), EC 2.4.2.1
   Phosphate + H+ + Nebularine ⇌ Purine + Ribose 1-phosphate  (cytosol)

179. Lactose 6-phosphate galactohydrolase (rxn01228), EC 3.2.1.23
   H2O + Lactose-6-phosphate → Phosphate + H+ + LACT  (cytosol)

180. Lactose galactohydrolase (rxn00816), EC 3.2.1.108, 3.2.1.23
   H2O + LACT → D-Glucose + Galactose  (cytosol)

181. Amylomaltase (maltohexaose) (rxn08129), EC 2.4.1.25
   Maltose + Maltohexaose ⇌ D-Glucose + Maltoheptaose  (cytosol)

182. Glucokinase (rxn09502), EC 2.7.1.2
   ATP + D-Glucose → ADP + beta-D-Glucose 6-phosphate  (cytosol)

183. beta-glucosidase (methyl-alpha-D-glucoside) (rxn09978), EC 3.2.1.21
   H2O + alpha-Methyl-D-glucoside ⇌ D-Glucose + Methanol  (cytosol)

184. beta-glucosidase (rxn09979), EC 3.2.1.21
   H2O + beta-Methylglucoside ⇌ D-Glucose + Methanol  (cytosol)

185. Protein-L-glutamate-O4-methyl-ester acylhydrolase (rxn06196), EC 3.1.1.61
   H2O + Protein glutamate methyl ester ⇌ H+ + Methanol + Protein glutamate  (cytosol)

186. S-Adenosyl-L-methionine:protein-L-glutamate O-methyltransferase (rxn06195), EC 2.1.1.80
   S-Adenosyl-L-methionine + Protein glutamate → S-Adenosyl-homocysteine + Protein glutamate methyl ester  (cytosol)

187. aldose-1-epimerase (rxn08582), EC 5.1.3.3
   beta D-Galactose ⇌ Galactose  (cytosol)

188. (R,R)-Tartrate carboxy-lyase (rxn01285), EC 4.1.1.73
   H+ + Tartrate → CO2 + Glycerate  (cytosol)

189. Pyrimidine-5'-nucleotide phosphoribo(deoxyribo)hydrolase (rxn01562), EC 3.2.2.10
   H2O + Pyrimidine 5'-nucleotide → 3 H+ + ribose-5-phosphate + Pyrimidine  (cytosol)

190. NTP phosphohydrolase (rxn01666), EC 3.6.1.15
   H2O + NTP → Phosphate + H+ + NDP  (cytosol)

191. Shikimate:NADP+ 5-oxidoreductase (rxn01741), EC 1.1.1.25
   NADPH + H+ + 5-Dehydroshikimate → NADP + Shikimate  (cytosol)

192. 2-Acyl-sn-glycero-3-phosphocholine acylhydrolase (rxn01982), EC 3.1.1.5
   H2O + 3-Lysolecithin → Carboxylic acid + H+ + Glycerophosphocholine  (cytosol)

193. D-O-Phosphoserine phosphohydrolase (rxn02046), EC 3.1.3.3
   H2O + D-O-Phosphoserine → Phosphate + H+ + D-Serine  (cytosol)

194. dTDPglucose 4-epimerase (rxn02138), EC 5.1.3.2
   dTDPglucose ⇌ dTDP-galactose  (cytosol)

195. 2-Acetolactate methylmutase (rxn02187), EC 5.4.99.3, 1.1.1.86
   2-Oxo-3-hydroxyisovalerate → ALCTT  (cytosol)

196. 3'-Ribonucleotide phosphohydrolase (rxn02195), EC 3.1.3.6
   H2O + 3'-Ribonucleotide → Phosphate + H+ + Ribonucleoside  (cytosol)

197. (2R,3S)-2,3-dimethylmalate hydro-lyase (dimethylmaleate-forming) (rxn02203), EC 4.2.1.85
   (2R,3S)-2,3-Dimethylmalate ⇌ H2O + Dimethylmaleic acid  (cytosol)

198. Nucleoside-2',3'-cyclic-phosphate 3'-nucleotidohydrolase (rxn02454), EC 3.1.4.16
   H2O + 2',3'-Cyclic nucleotide → Nucleoside 3'-phosphate  (cytosol)

199. Galactosylglycerol galactohydrolase (rxn02581), EC 3.2.1.23
   H2O + Galactosylglycerol → Glycerol + Galactose  (cytosol)

200. Digalactosylceramide galactohydrolase (rxn02822), EC 3.2.1.22
   H2O + Digalactosylceramide → Galactose + Cerebroside  (cytosol)

201. N-Acetylmuramoyl-Ala amidohydrolase (rxn02875), EC 3.5.1.28
   H2O + N-Acetylmuramoyl-Ala ⇌ L-Alanine + N-Acetyl-D-muramoate  (cytosol)

202. g-glutamyltransferase (rxn09521), EC 2.3.2.2
   L-Alanine + GSH ⇌ Cys-Gly + 5-L-Glutamyl-L-alanine  (cytosol)

203. N-Acetylmuramoyl-Ala amidohydrolase (rxn14346), EC 3.5.1.28
   H2O + N-Acetylmuramoyl-Ala ⇌ L-Alanine + N-Acetylmuramate  (cytosol)

204. Trihexosylceramide N-acetylhexosaminohydrolase (rxn02922), EC 3.2.1.52
   H2O + Globoside → N-Acetyl-D-chondrosamine + Trihexosylceramide  (cytosol)

205. 3-Phospho-D-erythronate hydro-lyase (rxn02936), EC 4.2.1.11
   3-Phospho-D-erythronate ⇌ H2O + Phosphoenol-4-deoxy-3-tetrulosonate  (cytosol)

206. (S)-4-Amino-5-oxopentanoate:NADP+ 5-oxidoreductase (rxn02990), EC 1.2.1.41
   NADP + Phosphate + L-Glutamate1-semialdehyde ⇌ NADPH + L-Glutamyl 1-phosphate  (cytosol)

207. Androstan-3alpha,17beta-diol:NAD+ oxidoreductase (rxn03008), EC 1.1.1.53
   NADH + H+ + Androstanolone → NAD + Androstan-3alpha,17beta-diol  (cytosol)

208. 1-(1-Alkenyl)-sn-glycero-3-phosphocholine acylhydrolase (rxn03102), EC 3.1.1.5
   H2O + 1-Alkenylglycerophosphocholine → H+ + Glycerophosphocholine + Alkenate  (cytosol)

209. UDPgalactose:beta-D-galactosyl-1,4-N-acetyl-D-glucosamine (rxn03123), EC 2.4.1.87
   UDP-galactose + N-Acetyllactosamine ⇌ UDP + alpha-D-Galactosyl-1,3-beta-D-galactosyl-1,4-N-acetyl-D-glucosamine  (cytosol)

210. UDPgalactose:beta-D-galactosyl-beta-1,4-N-acetyl-D-glucosaminyl- (rxn03158), EC 2.4.1.87
   UDP-galactose + beta-D-Galactosyl-beta-1,4-N-acetyl-D-glucosaminylglycopeptide ⇌ UDP + alpha-D-Galactosyl-1,3-D-galactosylbeta-1,4-N-acetyglucosaminyl- glycopeptide  (cytosol)

211. ATP:L-methione S-adenosyltransferase (rxn03264), EC 2.5.1.6
   H2O + ATP + Selenomethionine ⇌ Phosphate + PPi + Se-Adenosylselenomethionine  (cytosol)

212. dTDP-6-deoxy-L-mannose:NADP+ 4-oxidoreductase (rxn03269), EC 1.1.1.133
   NADPH + H+ + GDP-4-oxo-L-rhamnose → NADP + GDP-L-rhamnose  (cytosol)

213. rxn03282, EC 1.1.1.1
   NAD + 5beta-Cholestane-3alpha,7alpha,26-triol ⇌ NADH + H+ + 3alpha,7alpha-Dihydroxy-5beta-cholestan-26-al  (cytosol)

214. Selenocystathionine Lysteine-lyase (deaminating) (rxn03374), EC 4.4.1.1
   H2O + Selenocystathionine ⇌ NH3 + 2-Oxobutyrate + Selenocysteine  (cytosol)

215. Undecaprenyl-diphospho-N-acetylmuramoyl-(N-acetylglucosamine)- (rxn03409), EC 6.3.1.2
   ATP + NH3 + Undecaprenyl-diphospho-N-acetylmuramoyl--N-acetylglucosamine-L-ala-D-glu-meso-2-6-diaminopimeloyl-D-ala-D-ala → ADP + Phosphate + H+ + Undecaprenyl-diphospho-N-acetylmuramoyl-(N-acetylglucosamine)-L-alanyl-D-glutaminyl-meso-2,6-diaminopimeloyl-D-alanyl-D-alanine  (cytosol)

216. Gal-beta1->3GalNAc-beta1->4Gal-beta1->4Glc-beta1->1'Cer (rxn03462), EC 3.2.1.23
   H2O + GA1 → Galactose + GA2  (cytosol)

217. beta-D-Galactosyl-1,4-beta-D-glucosylceramide (rxn02495), EC 3.2.1.52
   H2O + GA2 → N-Acetyl-D-chondrosamine + LacCer  (cytosol)

218. Acylneuraminyl hydrolase (rxn03465), EC 3.2.1.18
   H2O + GQ1 → Neu5Ac + GT1b  (cytosol)

219. rxn03467, EC 3.2.1.18
   H2O + GT1b → Neu5Ac + GD1b  (cytosol)

220. Mercaptoethanol:cyanide sulfurtransferase (rxn03524), EC 2.8.1.2
   HCN + Thioglycol ⇌ H+ + Ethanol + Thiocyanate  (cytosol)

221. rxn03548, EC 1.1.1.1
   trans-3-Chloro-2-propene-1-ol → 2 H+ + 3-Chloroallyl aldehyde  (cytosol)

222. rxn03549, EC 1.1.1.1
   cis-3-Chloro-2-propene-1-ol → 2 H+ + 3-Chloroallyl aldehyde  (cytosol)

223. 2-Hydroxy-5-methyl-cis,cis-muconic semialdehyde formylhydrolase (rxn03608), EC 3.7.1.9
   H2O + 2-Hydroxy-5-methyl-cis,cis-muconic semialdehyde → Formate + H+ + 2-Oxohex-trans-4-enoate  (cytosol)

224. Formyl-L-methionyl peptide amidohydrolase (rxn06947), EC 3.5.1.88
   H2O + Formyl-L-methionyl peptide ⇌ Formate + H+ + Methionyl peptide  (cytosol)

225. trans-hexaprenyltranstransferase (rxn03891), EC 2.5.1.30
   Isopentenyldiphosphate + all-trans-Hexaprenyl diphosphate → PPi + all-trans-Heptaprenyl diphosphate  (cytosol)

226. (R)-2-Hydroxyacid:NADP+ oxidoreductase (rxn03964), EC 1.1.1.272
   NADP + (S)-3-Sulfolactate ⇌ NADPH + H+ + 3-Sulfopyruvate  (cytosol)

227. L-iditol:NAD+ 2-oxidoreductase (rxn04943), EC 1.1.1.14
   NADH + H+ + L-Sorbose → NAD + L-Iditol  (cytosol)

228. di-trans,poly-cis-decaprenyl-diphosphate:isopentenyl-diphosphate (rxn05030), EC 2.5.1.31
   Isopentenyldiphosphate + all trans Decaprenyl diphosphate → PPi + Bactoprenyl diphosphate  (cytosol)

229. murein polymerizing transglycosylase 2 (three linked units) (rxn08958)
   Undecaprenyl-diphospho-N-acetylmuramoyl--N-acetylglucosamine-L-ala-D-glu-meso-2-6-diaminopimeloyl-D-ala-D-ala + two linked disacharide pentapeptide murein units (uncrosslinked, middle of chain) ⇌ Bactoprenyl diphosphate + three linked disacharide pentapeptide murein units (uncrosslinked, middle of chain)  (cytosol)

230. murein crosslinking transpeptidase 1A:(A2pm->D-ala) (periplasm) (rxn08889)
   three linked disacharide pentapeptide murein units (uncrosslinked, middle of chain) ⇌ 2 D-Alanine + three disacharide linked murein units (pentapeptide crosslinked tetrapeptide (A2pm->D-ala) tetrapeptide corsslinked tetrapeptide (A2pm->D-ala)) (middle of chain)  (cytosol)

231. murein D,D-carboxypeptidase (murein5px4p) (periplasm) (rxn08890), EC 3.4.16.4
   H2O + two disacharide linked murein units, pentapeptide crosslinked tetrapeptide (A2pm->D-ala) (middle of chain) ⇌ D-Alanine + two disacharide linked murein units, tetrapeptide corsslinked tetrapeptide (A2pm->D-ala) (middle of chain)  (cytosol)

232. murein D,D-carboxypeptidase (murein5px4px4p) (periplasm) (rxn08891), EC 3.4.16.4
   H2O + three disacharide linked murein units (pentapeptide crosslinked tetrapeptide (A2pm->D-ala) tetrapeptide corsslinked tetrapeptide (A2pm->D-ala)) (middle of chain) ⇌ D-Alanine + three disacharide linked murein units (tetrapeptide crosslinked tetrapeptide (A2pm->D-ala) & tetrapeptide corsslinked tetrapeptide (A2pm->D-ala)) (middle of chain)  (cytosol)

233. murein D,D-carboxypeptidase (murein5p5p) (periplasm) (rxn08892), EC 3.4.16.4
   H2O + two linked disacharide pentapeptide murein units (uncrosslinked, middle of chain) ⇌ D-Alanine + two linked disacharide pentapeptide and tetrapeptide murein units (uncrosslinked, middle of chain)  (cytosol)

234. murein D,D-carboxypeptidase (murein5p4p) (periplasm) (rxn08893), EC 3.4.16.4
   H2O + two linked disacharide pentapeptide and tetrapeptide murein units (uncrosslinked, middle of chain) ⇌ D-Alanine + two linked disacharide tetrapeptide murein units (uncrosslinked, middle of chain)  (cytosol)

235. murein D,D-carboxypeptidase (murein5p3p) (periplasm) (rxn08894), EC 3.4.16.4
   H2O + two linked disacharide pentapeptide and tripeptide murein units (uncrosslinked, middle of chain) ⇌ D-Alanine + two linked disacharide tetrapeptide and tripeptide murein units (uncrosslinked, middle of chain)  (cytosol)

236. murein L,D-carboxypeptidase (murein4p3p) (periplasm) (rxn08929), EC 3.4.17.13
   H2O + two linked disacharide tetrapeptide and tripeptide murein units (uncrosslinked, middle of chain) ⇌ D-Alanine + two linked disacharide tripeptide murein units (uncrosslinked, middle of chain)  (cytosol)

237. D-alanine-poly(phosphoribitol) ligase (rxn10191), EC 6.1.1.13
   45 ATP + 45 D-Alanine + Prenol-45n teichoic acid → 45 PPi + 45 AMP + Prenol-45n teichoic acid-alanine substituted  (cytosol)

238. Teichoic acid (D-alanine substituted) export (rxn10196), EC 3.6.3.40
   Prenol-45n teichoic acid-alanine substituted + Peptidoglycan polymer (n-1 subunits) → Undecaprenylphosphate + glycerol teichoic acid (n=45), linked, D-ala substituted  (cytosol)

239. murein D,D-endopeptidase (murein5px4p) (periplasm) (rxn08897)
   H2O + two disacharide linked murein units, pentapeptide crosslinked tetrapeptide (A2pm->D-ala) (middle of chain) ⇌ two linked disacharide pentapeptide and tetrapeptide murein units (uncrosslinked, middle of chain)  (cytosol)

240. 5'-ribonucleotide phosphohydrolase (rxn05050), EC 3.1.3.5
   H2O + 5'-Ribonucleotide → Phosphate + H+ + Ribonucleoside  (cytosol)

241. S-prenyl-L-cysteine:oxygen oxidoreductase (rxn05089), EC 1.8.3.5
   H2O + O2 + Prenyl-L-cysteine → H2O2 + L-Cysteine + Prenal  (cytosol)

242. FACOAL140(ISO) (rxn05247), EC 6.2.1.3
   ATP + CoA + H+ + fa1 → PPi + AMP + fa1coa  (cytosol)

243. FACOAL150(anteiso) (rxn05248), EC 6.2.1.3
   ATP + CoA + H+ + fa4 → PPi + AMP + fa4coa  (cytosol)

244. FACOAL150(ISO) (rxn05249), EC 6.2.1.3
   ATP + CoA + H+ + fa3 → PPi + AMP + fa3coa  (cytosol)

245. FACOAL160(ISO) (rxn05250), EC 6.2.1.3
   ATP + CoA + H+ + fa6 → PPi + AMP + fa6coa  (cytosol)

246. FACOAL170(anteiso) (rxn05251), EC 6.2.1.3
   ATP + CoA + H+ + fa12 → PPi + AMP + fa12coa  (cytosol)

247. FACOAL170(ISO) (rxn05252), EC 6.2.1.3
   ATP + CoA + H+ + fa11 → PPi + AMP + fa11coa  (cytosol)

248. Chloride:hydrogen-peroxide oxidoreductase (rxn05762), EC 1.11.1.10
   H2O2 + 2 Cl- + 2 RH ⇌ 2 H2O + 2 RCl  (cytosol)

249. chloride:hydrogen-peroxide oxidoreductase (rxn13963), EC 1.11.1.10
   H2O2 + Cl- + RH ⇌ 2 H2O + RCl  (cytosol)

250. rxn05778, EC 1.4.1.1, 1.4.1.2, 1.4.1.3, 1.4.1.4, 1.4.1.5, 1.4.1.7, 1.4.1.8, 1.4.1.9, 1.4.1.10, 1.4.1.12, 1.4.1.15, 1.4.1.19, 1.4.1.20
   NADH + NH3 + 2-Oxo acid → H2O + NAD + alpha-Amino acid  (cytosol)

251. rxn05779, EC 1.4.1.1, 1.4.1.2, 1.4.1.3, 1.4.1.4, 1.4.1.5, 1.4.1.7, 1.4.1.8, 1.4.1.9, 1.4.1.10, 1.4.1.12, 1.4.1.15, 1.4.1.19, 1.4.1.20
   NADPH + NH3 + 2-Oxo acid → H2O + NADP + alpha-Amino acid  (cytosol)

252. Acyl phosphate phosphohydrolase (rxn05854), EC 3.6.1.7
   H2O + Acyl phosphate → Phosphate + Carboxylic acid + 2 H+  (cytosol)

253. 3-Acylpyruvate acylhydrolase (rxn05856), EC 3.7.1.5
   H2O + 3-Acylpyruvate → Pyruvate + Carboxylic acid + H+  (cytosol)

254. Secondary_alcohol:NAD+ oxidoreductase (rxn05872), EC 1.1.1.1
   NADH + H+ + Ketone → NAD + Secondary alcohol  (cytosol)

255. Orthophosphoric-monoester phosphohydrolase (alkaline optimum) (rxn05874), EC 3.1.3.1, 3.1.3.2
   H2O + Phosphate monoester → Phosphate + Alcohol + H+  (cytosol)

256. Dethiobiotin:sulfur sulfurtransferase (rxn05927), EC 2.8.1.6
   2 S-Adenosyl-L-methionine + S + Dethiobiotin → 2 L-Methionine + BIOT + 2 5'-Deoxyadenosine  (cytosol)

257. Formate acetyltransferase-glycine (rxn06768), EC 1.97.1.4
   S-Adenosyl-L-methionine + Dihydroflavodoxin + [Formate C-acetyltransferase]-glycine ⇌ L-Methionine + 5'-Deoxyadenosine + Flavodoxin semiquinone + [Formate C-acetyltransferase]-glycin-2-yl radical  (cytosol)

258. 2-Lysophosphatidylcholine acylhydrolase (rxn05962), EC 3.1.1.5
   2 H2O + Lecithin → 2 Carboxylic acid + 2 H+ + Glycerophosphocholine  (cytosol)

259. triacylglycerol acylhydrolase (rxn05990), EC 3.1.1.3, 3.1.1.34, 3.1.1.79
   H2O + Triglyceride → Carboxylic acid + H+ + 1,2-Diacyl-sn-glycerol  (cytosol)

260. 1,2-Diacyl-sn-glycerol acylhydrolase (rxn06218), EC 3.1.1.3
   H2O + 1,2-Diacyl-sn-glycerol → Carboxylic acid + H+ + 2-Glyceride  (cytosol)

261. Glycerol-ester acylhydrolase (rxn00984), EC 3.1.1.23
   H2O + 2-Glyceride → Carboxylic acid + H+ + Glycerol  (cytosol)

262. acyl-[acyl-carrier-protein]:NAD+ oxidoreductase (rxn05994), EC 1.3.1.9
   NADH + H+ + trans-2,3-Dehydroacyl-[acyl-carrier protein] → NAD + Acyl-[acyl-carrier protein]  (cytosol)

263. NADH:ubiquinone oxidoreductase (rxn06108), EC 1.6.5.3
   NADH + H+ + Q → NAD + QH2  (cytosol)

264. N -Carbamoyl-D-amino acid amidohydrolase (rxn06123), EC 3.5.1.77
   H2O + H+ + N-Carbamoyl-D-amino acid ⇌ CO2 + NH3 + D-Amino acid  (cytosol)

265. 1-Haloalkane halidohydrolase (rxn06155), EC 3.8.1.5
   H2O + 1-Haloalkane ⇌ H+ + 1-Alcohol + Halide  (cytosol)

266. (S)-2-haloacid halidohydrolase (rxn06500), EC 3.8.1.2, 3.8.1.10
   H2O + (S)-2-Haloacid ⇌ 2 H+ + Halide + (R)-2-Hydroxyacid  (cytosol)

267. Protein glutamine amidohydrolase (rxn06194), EC 3.5.1.44
   H2O + Protein glutamine → NH3 + Protein glutamate  (cytosol)

268. UDPgalactose:beta-D-galactosyl-1,4-N-acetyl-D-glucosaminide (rxn06244), EC 2.4.1.87
   UDP-galactose + beta-D-Galactosyl-1,4-N-acetyl-D-glucosaminyl-R ⇌ UDP + alpha-D-Galactosyl-1,3-beta-D-galactosyl-1,4-N-acetyl-D- glucosaminyl-R  (cytosol)

269. rxn06285, EC 2.1.1.72
   S-Adenosyl-L-methionine + DNA adenine → S-Adenosyl-homocysteine + H+ + DNA 6-methylaminopurine  (cytosol)

270. tRNA-uridine uracilmutase (rxn06298), EC 5.4.99.12
   tRNA uridine → tRNA pseudouridine  (cytosol)

271. alpha-L-fucoside fucohydrolase (rxn06328), EC 3.2.1.51
   H2O + alpha-L-Fucoside → Alcohol + L-Fucose  (cytosol)

272. (3R)-3-Hydroxyacyl-CoA hydro-lyase (rxn06347), EC 4.2.1.17
   (R)-3-Hydroxyacyl-CoA ⇌ H2O + cis-2,3-Dehydroacyl-CoA  (cytosol)

273. rxn06394, EC 3.2.1.18
   H2O + GM3 → Neu5Ac + LacCer  (cytosol)

274. tRNA-guanine:queuine tRNA-ribosyltransferase (rxn06485), EC 2.4.2.29
   Base Q + tRNA guanine → H+ + Guanine + tRNA queuine  (cytosol)

275. Monoamide of a dicarboxylic acid amidohydrolase (rxn06489), EC 3.5.1.3
   H2O + Monoamide of a dicarboxylic acid → NH3 + Dicarboxylate  (cytosol)

276. Peptidylglycine,ascorbate:oxygen oxidoreductase (2-hydroxylating) (rxn06524), EC 1.14.17.3
   O2 + L-Ascorbate + H+ + Peptidylglycine → H2O + Dehydroascorbate + Peptidylamidoglycolate  (cytosol)

277. Peptidylamidoglycolate peptidylamide-lyase (rxn06514), EC 4.3.2.5
   Peptidylamidoglycolate ⇌ Glyoxalate + Peptidyl amide  (cytosol)

278. UDPglucose:poly(glycerol-phosphate) alpha-D-glucosyltransferase (rxn06565), EC 2.4.1.52
   UDP-glucose + (Glycerophosphate)n ⇌ UDP + alpha-D-Glucosylpoly(glycerol phosphate)  (cytosol)

279. S-(2-Hydroxyacyl)glutathione hydrolase (rxn06584), EC 3.1.2.6
   H2O + S-(2-Hydroxyacyl)glutathione → GSH + 2-Hydroxy carboxylate  (cytosol)

280. arsenate reductase (rxn08171), EC 1.20.4.1
   2 GSH + 2 H+ + Arsenate ⇌ H2O + Oxidized glutathione + Arsenite  (cytosol)

281. (5-Glutamyl)-peptide:amino-acid 5-glutamyltransferase (rxn06608), EC 2.3.2.2
   H+ + Amino acid + (5-L-Glutamyl)-peptide ⇌ Peptide + 5-L-Glutamyl amino acid  (cytosol)

282. (5-Glutamyl)-peptide:amino-acid 5-glutamyltransferase (rxn06817), EC 2.3.2.2
   H+ + Se-Methylselenocysteine + (5-L-Glutamyl)-peptide ⇌ 5-L-Glutamyl-Se-methylselenocysteine + Peptide  (cytosol)

283. Aminoacyl-tRNA aminoacylhydrolase (rxn06624), EC 3.1.1.29
   H2O + N-Substituted aminoacyl-tRNA → H+ + tRNA + N-Substituted amino acid  (cytosol)

284. Digalactosyl-diacylglycerol galactohydrolase (rxn06701), EC 3.2.1.22
   H2O + DGDG → Galactose + MGDG  (cytosol)

285. rxn06760, EC 3.2.1.18
   H2O + GD1a → Neu5Ac + GM1  (cytosol)

286. D-Galactosyl-N-acetyl-D-galactosaminyl-(N-acetylneuraminyl)-D- (rxn06751), EC 3.2.1.23
   H2O + GM1 → Galactose + GM2  (cytosol)

287. rxn06752, EC 3.2.1.18
   H2O + GM2 → Neu5Ac + GA2  (cytosol)

288. Cyanoglycoside glucohydrolase (rxn06823), EC 3.2.1.21
   H2O + Cyanoglycoside → D-Glucose + Cyanohydrin  (cytosol)

289. UDP-glucose:1,2-diacyl-3-O-(alpha-D-glucopyranosyl)-sn-glycerol (rxn06869), EC 2.4.1.208
   UDP-glucose + 1,2-Diacyl-3-O-(alpha-D-glucopyranosyl)-sn-glycerol ⇌ UDP + Glcalpha1->2Glcalpha1->3acyl2Gro  (cytosol)

290. rxn06889, EC 1.1.1.1
   cis-3-Chloro-2-propene-1-ol → 2 H+ + cis-3-Chloroallyl aldehyde  (cytosol)

291. rubredoxin:superoxide oxidoreductase (rxn06958), EC 1.15.1.2
   2 H+ + O2- + Reduced rubredoxin ⇌ H2O2 + Oxidized rubredoxin  (cytosol)

292. N-carbamoyl-L-amino acid amidohydrolase (rxn06968), EC 3.5.1.87
   H2O + H+ + N-Carbamoyl-L-amino acid ⇌ CO2 + NH3 + L-Amino acid  (cytosol)

293. rxn07056, EC 3.5.1.1, 3.5.1.2, 3.5.1.3, 3.5.1.4, 3.5.1.5, 3.5.1.6, 3.5.1.12, 3.5.1.19, 3.5.1.20, 3.5.1.29, 3.5.1.30, 3.5.1.35, 3.5.1.38, 3.5.1.42, 3.5.1.43, 3.5.1.44
   H2O + Amide → NH3 + Carboxylic acid  (cytosol)

294. rxn07059, EC 3.5.3.5, 3.5.3.6, 3.5.3.9, 3.5.3.12, 3.5.3.13
   NH3 + Amide → H2O + H+ + Amidines  (cytosol)

295. NADH:quinone oxidoreductase (rxn07251), EC 1.6.5.2
   NADH + H+ + Chinone → NAD + Quinol  (cytosol)

296. FAD AMP-lyase (cyclic-FMN-forming) (rxn07452), EC 4.6.1.15
   AMP + Riboflavin cyclic-4',5'-phosphate → FAD  (cytosol)

297. rxn07846, EC 4.6.1.-
   2 GTP ⇌ 2 PPi + cdiGMP  (cytosol)

298. 3-oxoacyl-[acyl-carrier-protein] reductase (n-C12:1) (rxn07987), EC 1.1.1.100
   NADPH + H+ + 3-oxo-cis-dodec-5-enoyl-[acyl-carrier protein] → NADP + (R)-3-hydroxy-cis-dodec-5-enoyl-[acyl-carrier protein]  (cytosol)

299. 3-oxoacyl-[acyl-carrier-protein] reductase (n-C14:1) (rxn07989), EC 1.1.1.100
   NADPH + H+ + 3-oxo-cis-myristol-7-eoyl-[acyl-carrier protein] → NADP + (R)-3-hydroxy-cis-myristol-7-eoyl-[acyl-carrier protein]  (cytosol)

300. 3-oxoacyl-[acyl-carrier-protein] reductase (n-C16:1) (rxn07991), EC 1.1.1.100
   NADPH + H+ + 3-oxo-cis-palm-9-eoyl-[acyl-carrier protein] → NADP + (R)-3-hydroxy-cis-palm-9-eoyl-[acyl-carrier protein]  (cytosol)

301. 3-oxoacyl-[acyl-carrier-protein] reductase (n-C18:0) (rxn07992), EC 1.1.1.100
   NADPH + H+ + 3-Oxooctadecanoyl-[acyl-carrier protein] → NADP + R-3-Hydroxyoctadecanoyl-acyl-carrierprotein-  (cytosol)

302. 3-oxoacyl-[acyl-carrier-protein] reductase (n-C18:1) (rxn07993), EC 1.1.1.100
   NADPH + H+ + 3-oxo-cis-vacc-11-enoyl-[acyl-carrier protein] → NADP + (R)-3-hydroxy-cis-vacc-11-enoyl-[acyl-carrier protein]  (cytosol)

303. 3-oxoacyl-[acyl-carrier-protein] reductase (n-C4:0) (rxn07994), EC 1.1.1.100
   NADPH + H+ + Acetoacetyl-ACP → NADP + (R)-3-Hydroxyacyl-[acyl-carrier protein]  (cytosol)

304. allantoate amidohydrolase (rxn08114), EC 3.5.3.9
   2 H2O + 2 H+ + Allantoate → CO2 + 2 NH3 + Ureidoglycolate  (cytosol)

305. Biotin synthase (rxn08180), EC 2.8.1.6
   S-Adenosyl-L-methionine + S + Dethiobiotin → L-Methionine + H+ + BIOT + 5'-Deoxyadenosine  (cytosol)

306. diacylglycerol kinase (n-C12:0) (rxn08294), EC 2.7.1.107
   ATP + 1,2-Diacyl-sn-glycerol didodecanoyl → ADP + 1,2-didodecanoyl-sn-glycerol 3-phosphate  (cytosol)

307. diacylglycerol kinase (n-C14:0) (rxn08295), EC 2.7.1.107
   ATP + 1,2-Diacyl-sn-glycerol ditetradecanoyl → ADP + 1,2-ditetradecanoyl-sn-glycerol 3-phosphate  (cytosol)

308. diacylglycerol kinase (n-C14:1) (rxn08296), EC 2.7.1.107
   ATP + 1,2-Diacyl-sn-glycerol ditetradec-7-enoyl → ADP + 1,2-ditetradec-7-enoyl-sn-glycerol 3-phosphate  (cytosol)

309. diacylglycerol kinase (n-C16:0) (rxn08297), EC 2.7.1.107
   ATP + 1,2-Diacyl-sn-glycerol dihexadecanoyl → ADP + 1,2-dihexadecanoyl-sn-glycerol 3-phosphate  (cytosol)